Folate biosynthesis in Yarrowia lipolytica
Subsystem of Genome-scale model of Yarrowia lipolytica W29 (yhong075-sketch/iyali26_gem), a genome-scale metabolic model of Yarrowia lipolytica. It holds 13 reactions and 9 genes.

- chorismate + L-glutamine -> L-glutamate + 4-amino-4-deoxychorismate in the cytoplasm. 4-amino-4-deoxychorismate synthase (EC 2.6.1.85, 6.3.5.8), encoded by COBRAProtein49.
- 4-amino-4-deoxychorismate -> pyruvate + 4-aminobenzoate in the cytoplasm. 4-aminobenzoate synthase (EC 4.1.3.38), encoded by YALI1_D20061g.
- L-glutamate + ATP + 7,8-dihydropteroate -> H+_p+1 + phosphate + ADP + dihydrofolic acid in the cytoplasm. dihydrofolate synthase (EC 6.3.2.17, 6.3.2.12), encoded by COBRAProtein277 or COBRAProtein278.
- 3 H+_p+1 + NADPH + dihydrofolic acid -> NADP(+)_C21H28N7O17P3 + THF in the cytoplasm. dihydrofolate reductase (EC 1.5.1.3), encoded by YALI1_C17947g.
- L-glutamate + ATP + THF <-> phosphate + ADP + 5,6,7,8-tetrahydrofolyl-L-glutamic acid in the cytoplasm. tetrahydrofolate:L-glutamate gamma-ligase (ADP-forming) (EC 6.3.2.17), encoded by COBRAProtein277 or COBRAProtein278.
- 7,8-dihydroneopterin -> 2-amino-6-(hydroxymethyl)-7,8-dihydropteridin-4-ol + glycolaldehyde in the mitochondria. dihydroneopterin aldolase (EC 4.1.2.25), encoded by YALI1_A03069g.
- 2-amino-6-(hydroxymethyl)-7,8-dihydropteridin-4-ol + ATP -> (2-amino-4-hydroxy-7,8-dihydropteridin-6-yl)methyl trihydrogen diphosphate + AMP in the mitochondria. 2-amino-4-hydroxy-6-hydroxymethyldihydropteridine diphosphokinase (EC 2.7.6.3), encoded by YALI1_A03069g.
- (2-amino-4-hydroxy-7,8-dihydropteridin-6-yl)methyl trihydrogen diphosphate + 4-aminobenzoate -> diphosphate + 7,8-dihydropteroate + H+_p+1 in the mitochondria. dihydropteroate synthase (EC 2.5.1.15, 2.5.1.-), encoded by YALI1_A03069g.
- 3 H+_p+1 + NADPH + dihydrofolic acid -> THF + NADP(+)_C21H28N7O17P3 in the mitochondria. dihydrofolate reductase (EC 1.5.1.3), encoded by YALI1_C17947g.
- 2-amino-6-(hydroxymethyl)-7,8-dihydropteridin-4-ol + 4-aminobenzoate -> H2O + 7,8-dihydropteroate + H+_p+1 in the mitochondria. dihydropteroate synthase (EC 2.5.1.15, 2.5.1.-), encoded by YALI1_A03069g.
- H2O + 7,8-dihydroneopterin 3'-phosphate -> phosphate + 7,8-dihydroneopterin in the cytoplasm. dihydroneopterin monophosphate dephosphorylase (EC 3.6.1.-, 3.6.-.-), encoded by COBRAProtein279.
- H2O + GTP -> formate + 7,8-dihydroneopterin 3'-triphosphate in the cytoplasm. GTP cyclohydrolase I (EC 3.5.4.16), encoded by YALI1_A10254g.
- 3 H2O + 7,8-dihydroneopterin 3'-triphosphate -> 3 phosphate + 7,8-dihydroneopterin in the cytoplasm. alkaline phosphatase (dihydroneopterin) (EC 3.1.3.1), encoded by YALI1_F22321g.

Genes: YALI1_A03069g, COBRAProtein49, YALI1_D20061g, YALI1_F22321g, YALI1_C17947g, COBRAProtein277, COBRAProtein278, COBRAProtein279, YALI1_A10254g